Brevundimonas-naejangsanensis (paromita98/RECONSTRUCTION-OF-GENOME-SCALE-METABOLIC-MODEL): hydrogen sulfide biosynthesis II (mammalian)
Organism: Brevundimonas naejangsanensis
8 reactions and 9 genes.

1. L-homocysteine hydrogen-sulfide-lyase (deaminating; 2-oxobutanoate-forming) (rxn00949_c0), EC 4.4.1.2
   H2O + Homocysteine → H+ + NH3 + 2-Oxobutyrate + H2S  (cytosol)
   Genes: NZ_CP032707_1_117139_118419 or NZ_CP032707_1_2207076_2208209 or NZ_CP032707_1_457311_458441 or NZ_CP032707_1_954605_955834

2. L-serine hydro-lyase (adding hydrogen sulfide, L-cysteine-forming) (rxn05909_c0), EC 4.2.1.22, 4.2.1.21
   H+ + L-Serine + H2S ⇌ H2O + L-Cysteine  (cytosol)
   Genes: NZ_CP032707_1_2205674_2207035

3. L-Cysteine hydrogen-sulfide-lyase (deaminating; pyruvate-forming) (rxn00566_c0), EC 4.4.1.1, 4.2.1.15
   H2O + L-Cysteine → H+ + Pyruvate + NH3 + H2S  (cytosol)
   Genes: NZ_CP032707_1_117154_118422 or NZ_CP032707_1_2207085_2208209 or NZ_CP032707_1_2831237_2832364 or NZ_CP032707_1_457311_458441 or NZ_CP032707_1_954593_955837

4. L-homocysteine hydrogen-sulfide-lyase (rxn14246_c0), EC 4.4.1.2
   Homocysteine ⇌ H+ + H2S + 2-Aminobut-2-enoate  (cytosol)
   Genes: NZ_CP032707_1_117139_118419 or NZ_CP032707_1_2207076_2208209 or NZ_CP032707_1_457311_458441 or NZ_CP032707_1_954605_955834

5. 2-Aminobut-2-enoate aminohydrolase (spontaneous) (rxn14167_c0), EC 4.4.1.1, 4.2.1.15
   H2O + 2-Aminobut-2-enoate → NH3 + 2-Oxobutyrate  (cytosol)
   Genes: NZ_CP032707_1_117139_118419 or NZ_CP032707_1_2207085_2208209 or NZ_CP032707_1_457311_458441 or NZ_CP032707_1_954605_955834

6. L-Serine hydro-lyase (adding homocysteine) (rxn00953_c0), EC 4.2.1.22, 4.2.1.21
   L-Serine + Homocysteine ⇌ H2O + Cystathionine  (cytosol)
   Genes: NZ_CP032707_1_2205674_2207035

7. L-Serine hydro-lyase (adding homocysteine) (rxn03380_c0), EC 4.2.1.22, 4.2.1.21
   L-Serine + Selenohomocysteine ⇌ H2O + Selenocystathionine  (cytosol)
   Genes: NZ_CP032707_1_2205674_2207035

8. L-serine hydro-lyase (adding homocysteine; L-cystathionine-forming) (rxn15167_c0), EC 4.2.1.22, 4.2.1.21
   L-Serine + Homocysteine ⇌ H2O + (2R)-2-azaniumyl-4-{[(2R)-2-azaniumyl-2-carboxylatoethyl]sulfanyl}butanoate  (cytosol)
   Genes: NZ_CP032707_1_2205674_2207035